6-gingerol analog biosynthesis (engineered) in Akkermansia muciniphila
Subsystem of YL44 (AGStecher/OMM12-Resource), a genome-scale metabolic model of Akkermansia muciniphila. It holds 33 reactions.

- ATP + CoA + Butyrate -> PPi + H+ + AMP + Butyryl-CoA in the cytosol. Butanoate:CoA ligase (AMP-forming) (EC 6.2.1.3), no gene assigned.
- ATP + CoA + Palmitate -> PPi + H+ + AMP + Palmitoyl-CoA in the cytosol. Palmitate:CoA ligase (AMP-forming) (EC 6.2.1.3), no gene assigned.
- ATP + CoA + fa1 -> PPi + AMP + fa1coa in the cytosol. FACOAL140(ISO) (EC 6.2.1.3), no gene assigned.
- ATP + CoA + fa4 -> PPi + AMP + fa4coa in the cytosol. FACOAL150(anteiso) (EC 6.2.1.3), no gene assigned.
- ATP + CoA + fa3 -> PPi + AMP + fa3coa in the cytosol. FACOAL150(ISO) (EC 6.2.1.3), no gene assigned.
- ATP + CoA + fa6 -> PPi + AMP + fa6coa in the cytosol. FACOAL160(ISO) (EC 6.2.1.3), no gene assigned.
- ATP + CoA + fa12 -> PPi + AMP + fa12coa in the cytosol. FACOAL170(anteiso) (EC 6.2.1.3), no gene assigned.
- ATP + CoA + fa11 -> PPi + AMP + fa11coa in the cytosol. FACOAL170(ISO) (EC 6.2.1.3), no gene assigned.
- ATP + CoA + Myristic acid -> PPi + H+ + AMP + Myristoyl-CoA in the cytosol. acyl-coenzyme A ligase (EC 6.2.1.3), no gene assigned.
- ATP [cytosol] + CoA [cytosol] + H+ [extracellular space] + Decanoate [extracellular space] -> PPi [cytosol] + 2 H+ [cytosol] + AMP [cytosol] + Decanoyl-CoA [cytosol]. fatty-acid-CoA ligase (decanoate transport via vectoral Co-A coupling) (EC 6.2.1.3), no gene assigned.
- ATP [cytosol] + CoA [cytosol] + H+ [extracellular space] + ddca [extracellular space] -> PPi [cytosol] + 2 H+ [cytosol] + AMP [cytosol] + Lauroyl-CoA [cytosol]. fatty-acid-CoA ligase (dodecanoate transport via vectoral Co-A coupling) (EC 6.2.1.3), no gene assigned.
- ATP [cytosol] + CoA [cytosol] + H+ [extracellular space] + Myristic acid [extracellular space] -> PPi [cytosol] + 2 H+ [cytosol] + AMP [cytosol] + Myristoyl-CoA [cytosol]. fatty-acid-CoA ligase (tetradecanoate transport via vectoral Co-A coupling) (EC 6.2.1.3), no gene assigned.
- ATP [cytosol] + CoA [cytosol] + H+ [extracellular space] + tetradecenoate [extracellular space] -> PPi [cytosol] + H+ [cytosol] + AMP [cytosol] + Tetradecenoyl-CoA [cytosol]. fatty-acid-CoA ligase (tetradecenoate transport via vectoral Co-A coupling) (EC 6.2.1.3), no gene assigned.
- ATP [cytosol] + CoA [cytosol] + H+ [extracellular space] + Palmitate [extracellular space] -> PPi [cytosol] + 2 H+ [cytosol] + AMP [cytosol] + Palmitoyl-CoA [cytosol]. fatty-acid-CoA ligase (hexadecanoate transport via vectoral Co-A coupling) (EC 6.2.1.3), no gene assigned.
- ATP [cytosol] + CoA [cytosol] + H+ [extracellular space] + hexadecenoate [extracellular space] -> PPi [cytosol] + H+ [cytosol] + AMP [cytosol] + Hexadecenoyl-CoA [cytosol]. fatty-acid-CoA ligase (hexadecenoate transport via vectoral Co-A coupling) (EC 6.2.1.3), no gene assigned.
- ATP [cytosol] + CoA [cytosol] + H+ [extracellular space] + ocdca [extracellular space] -> PPi [cytosol] + 2 H+ [cytosol] + AMP [cytosol] + strcoa [cytosol]. fatty-acid-CoA ligase (octadecanoate transport via vectoral Co-A coupling) (EC 6.2.1.3), no gene assigned.
- ATP [cytosol] + CoA [cytosol] + H+ [extracellular space] + octadecenoate [extracellular space] -> PPi [cytosol] + H+ [cytosol] + AMP [cytosol] + Octadecenoyl-CoA [cytosol]. fatty-acid-CoA ligase (octadecenoate transport via vectoral Co-A coupling) (EC 6.2.1.3), no gene assigned.
- ATP [cytosol] + CoA [cytosol] + H+ [extracellular space] + Hexanoate [extracellular space] -> PPi [cytosol] + 2 H+ [cytosol] + AMP [cytosol] + Hexanoyl-CoA [cytosol]. fatty-acid-CoA ligase (hexanoate transport via vectoral Co-A coupling) (EC 6.2.1.3), no gene assigned.
- ATP [cytosol] + CoA [cytosol] + H+ [extracellular space] + octanoate [extracellular space] -> PPi [cytosol] + 2 H+ [cytosol] + AMP [cytosol] + Octanoyl-CoA [cytosol]. fatty-acid-CoA ligase (octanoate transport via vectoral Co-A coupling) (EC 6.2.1.3), no gene assigned.
- ATP + CoA + octanoate -> PPi + H+ + AMP + Octanoyl-CoA in the cytosol. octanoyl-CoA ligase (EC 6.2.1.3), no gene assigned.
- ATP + CoA + octadecynoate -> PPi + AMP + Octadecynoyl-CoA in the cytosol. fatty-acid--CoA ligase (octadecynoate) (EC 6.2.1.3), no gene assigned.
- ATP + CoA + ocdca -> PPi + H+ + AMP + strcoa in the cytosol. acyl-coenzyme A ligase (EC 6.2.1.3), no gene assigned.
- ATP + CoA + ddca -> PPi + H+ + AMP + Lauroyl-CoA in the cytosol. acyl-coenzyme A ligase (EC 6.2.1.3), no gene assigned.
- ATP + CoA + Decanoate -> PPi + H+ + AMP + Decanoyl-CoA in the cytosol. fatty-acid--CoA ligase (decanoate), peroxisomal (EC 6.2.1.3), no gene assigned.
- ATP + CoA + Fatty acid (Iso-C16:1) <-> PPi + H+ + AMP + Iso-C16:1 CoA in the cytosol. fatty-acid--CoA ligase (Iso-C16:1) (EC 6.2.1.3), no gene assigned.
- ATP + CoA + Fatty acid (Anteiso-C17:1) <-> PPi + H+ + AMP + Anteiso-C17:1 CoA in the cytosol. fatty-acid--CoA ligase (anteiso-C17:1) (EC 6.2.1.3), no gene assigned.
- ATP + CoA + Fatty acid (Iso-C17:1) <-> PPi + H+ + AMP + Iso-C17:1 CoA in the cytosol. fatty-acid--CoA ligase (Iso-C17:1) (EC 6.2.1.3), no gene assigned.
- ATP + CoA + fa1 -> PPi + AMP + Iso-C14:0 CoA in the cytosol. fatty-acid--CoA ligase (Iso-C14:0) (EC 6.2.1.3), no gene assigned.
- ATP + CoA + fa4 -> PPi + AMP + Anteiso-C15:0 CoA in the cytosol. fatty-acid--CoA ligase (anteiso-C15:0) (EC 6.2.1.3), no gene assigned.
- ATP + CoA + fa3 -> PPi + AMP + Iso-C15:0 CoA in the cytosol. fatty-acid--CoA ligase (Iso-C15:0) (EC 6.2.1.3), no gene assigned.
- ATP + CoA + fa6 -> PPi + AMP + Iso-C16:0 CoA in the cytosol. fatty-acid--CoA ligase (Iso-C16:0) (EC 6.2.1.3), no gene assigned.
- ATP + CoA + fa11 -> PPi + AMP + Iso-C17:0 CoA in the cytosol. fatty-acid--CoA ligase (Iso-C17:0) (EC 6.2.1.3), no gene assigned.
- ATP + CoA + Oleate -> PPi + H+ + AMP + cis-octadec-9-enoyl-coa in the cytosol. acyl coa transferase (c18:1(c9)) (EC 6.2.1.3), no gene assigned.